Cecum.out.p_ctg.gfa.seq.fa.len.circular.fa.045 (ParkinsonLab/ChickenGIT_modeling): fatty acid biosynthesis initiation I
Organism: an organism or community that the file does not name
9 reactions and 1 gene.

1. Octanoyl-[acyl-carrier protein]:malonyl-[acyl-carrier-protein] C-acyltransferase (decarboxylating) (rxn05343_c0), EC 2.3.1.85, 2.3.1.86
   H+ + Octanoyl-ACP + Malonyl-acyl-carrierprotein- -> CO2 + 3-oxodecanoyl-acp + ACP  (cytosol)
   Genes: Cecum_out_p_ctg_gfa_seq_fa_len_circular__623714_622158

2. acetyl-CoA:[acyl-carrier-protein] S-acetyltransferase (rxn05349_c0), EC 2.3.1.85, 2.3.1.86
   Acetyl-CoA + ACP <-> CoA + Acetyl-ACP  (cytosol)
   Genes: Cecum_out_p_ctg_gfa_seq_fa_len_circular__623714_622158

3. Acyl-[acyl-carrier-protein]:malonyl-[acyl-carrier-protein] C-acyltransferase (decarboxylating) (rxn05347_c0), EC 2.3.1.85, 2.3.1.86
   H+ + Malonyl-acyl-carrierprotein- + Acetyl-ACP -> CO2 + Acetoacetyl-ACP + ACP  (cytosol)
   Genes: Cecum_out_p_ctg_gfa_seq_fa_len_circular__623714_622158

4. Malonyl-CoA:[acyl-carrier-protein] S-malonyltransferase (rxn05465_c0), EC 2.3.1.85, 2.3.1.86
   ACP + Malonyl-CoA -> CoA + Malonyl-acyl-carrierprotein-  (cytosol)
   Genes: Cecum_out_p_ctg_gfa_seq_fa_len_circular__623714_622158

5. Tetradecanoyl-[acyl-carrier protein]:malonyl-[acyl-carrier-protein] C-acyltransferase (decarboxylating) (rxn05344_c0), EC 2.3.1.85, 2.3.1.86
   H+ + Myristoyl-ACP + Malonyl-acyl-carrierprotein- -> CO2 + 3-oxohexadecanoyl-acp + ACP  (cytosol)
   Genes: Cecum_out_p_ctg_gfa_seq_fa_len_circular__623714_622158

6. dodecanoyl-[acyl-carrier-protein]:malonyl-[acyl-carrier-protein] C-acyltransferase (decarboxylating) (rxn05345_c0), EC 2.3.1.85, 2.3.1.86
   H+ + Dodecanoyl-ACP + Malonyl-acyl-carrierprotein- -> CO2 + 3-oxotetradecanoyl-acp + ACP  (cytosol)
   Genes: Cecum_out_p_ctg_gfa_seq_fa_len_circular__623714_622158

7. butyryl-[acyl-carrier protein]:malonyl-[acyl-carrier-protein] C-acyltransferase (decarboxylating) (rxn05346_c0), EC 2.3.1.85, 2.3.1.86
   H+ + Butyryl-ACP + Malonyl-acyl-carrierprotein- -> CO2 + 3-Oxohexanoyl-[acp] + ACP  (cytosol)
   Genes: Cecum_out_p_ctg_gfa_seq_fa_len_circular__623714_622158

8. Decanoyl-[acyl-carrier protein]:malonyl-[acyl-carrier-protein] C-acyltransferase (decarboxylating) (rxn05348_c0), EC 2.3.1.85, 2.3.1.86
   H+ + Decanoyl-ACP + Malonyl-acyl-carrierprotein- -> CO2 + 3-oxododecanoyl-acp + ACP  (cytosol)
   Genes: Cecum_out_p_ctg_gfa_seq_fa_len_circular__623714_622158

9. hexanoyl-[acyl-carrier protein]:malonyl-[acyl-carrier-protein] C-acyltransferase (decarboxylating) (rxn05350_c0), EC 2.3.1.85, 2.3.1.86
   H+ + Hexanoyl-ACP + Malonyl-acyl-carrierprotein- -> CO2 + 3-oxooctanoyl-acp + ACP  (cytosol)
   Genes: Cecum_out_p_ctg_gfa_seq_fa_len_circular__623714_622158